A KEGG organism pathway
Organism: Chlamydia trachomatis D-EC (Prokaryotes > Bacteria > Chlamydiota > Chlamydia)
Genes are placed on KEGG's reference pathway by orthology. The organism may not use every step.

## Reaction sequence 1
(1) L-Glutamate => L-Glutamyl-tRNA(Glu). tRNA(Glu) + L-Glutamate + ATP <=> L-Glutamyl-tRNA(Glu) + Diphosphate + AMP (R05578, EC 6.1.1.17). Catalysed by glutamyl-tRNA synthetase: gltX (CTDEC_0445).
(2) L-Glutamyl-tRNA(Glu) => (S)-4-Amino-5-oxopentanoate. L-Glutamyl-tRNA(Glu) + NADPH + H+ <=> (S)-4-Amino-5-oxopentanoate + tRNA(Glu) + NADP+ (R04109, EC 1.2.1.70). Catalysed by glutamyl-tRNA reductase: hemA (CTDEC_0662).
(3) (S)-4-Amino-5-oxopentanoate => 5-Aminolevulinate. 5-Aminolevulinate <=> (S)-4-Amino-5-oxopentanoate (R02272, EC 5.4.3.8). Catalysed by glutamate-1-semialdehyde 2,1-aminomutase: hemL (CTDEC_0210).
(4) 5-Aminolevulinate => Porphobilinogen. 2 5-Aminolevulinate <=> Porphobilinogen + 2 H2O (R00036, EC 4.2.1.24). Catalysed by porphobilinogen synthase: hemB (CTDEC_0633).
(5) Porphobilinogen => Hydroxymethylbilane. 4 Porphobilinogen + H2O <=> Hydroxymethylbilane + 4 Ammonia (R00084, EC 2.5.1.61). Catalysed by hydroxymethylbilane synthase: hemC (CTDEC_0299).
(6) Hydroxymethylbilane => Uroporphyrinogen III. Hydroxymethylbilane <=> Uroporphyrinogen III + H2O (R03165, EC 4.2.1.75). Catalysed by uroporphyrinogen-III synthase: hemD (CTDEC_0433).
(7) Uroporphyrinogen III => Coproporphyrinogen III. Uroporphyrinogen III <=> Coproporphyrinogen III + 4 CO2 (R03197, EC 4.1.1.37). Catalysed by uroporphyrinogen decarboxylase: hemE (CTDEC_0747).
(8) Coproporphyrinogen III => Protoporphyrinogen IX. Coproporphyrinogen III + 2 S-Adenosyl-L-methionine <=> Protoporphyrinogen IX + 2 CO2 + 2 L-Methionine + 2 5'-Deoxyadenosine (R06895, EC 1.3.98.3). Catalysed by oxygen-independent coproporphyrinogen III oxidase: hemN_2 (CTDEC_0746).
(9) Protoporphyrinogen IX => Protoporphyrin. Protoporphyrinogen IX + 3 Oxygen <=> Protoporphyrin + 3 Hydrogen peroxide (R03222, EC 1.3.3.4). Catalysed by protoporphyrinogen/coproporphyrinogen III oxidase: hemG (CTDEC_0745).
(10) Protoporphyrin => Heme. Protoporphyrin + Fe2+ <=> Heme + 2 H+ (R00310, EC 4.98.1.1). Catalysed by protoporphyrin/coproporphyrin ferrochelatase: hemH (CTDEC_0485).

## Reaction sequence 2 (genes listed for only part of it)
(1) GTP => 2,5-Diamino-6-(5-phospho-D-ribosylamino)pyrimidin-4(3H)-one. GTP + 4 H2O <=> Formate + 2,5-Diamino-6-(5-phospho-D-ribosylamino)pyrimidin-4(3H)-one + 2 Orthophosphate (R00425, EC 3.5.4.25). Catalysed by 3,4-dihydroxy 2-butanone 4-phosphate synthase / GTP cyclohydrolase II: ribA (CTDEC_0731).
(2) 2,5-Diamino-6-(5-phospho-D-ribosylamino)pyrimidin-4(3H)-one => Dihydroneopterin phosphate. 2,5-Diamino-6-(5-phospho-D-ribosylamino)pyrimidin-4(3H)-one <=> Dihydroneopterin phosphate + H2O (R11072, EC 4.2.1.160). Catalysed by 2,5-diamino-6-(5-phospho-D-ribosylamino)pyrimidin-4(3H)-one isomerase/dehydratase: trpC (CTDEC_0327).
(3) Dihydroneopterin phosphate => 7,8-Dihydroneopterin. Reaction R04621. No gene is listed for this step.
(4) 7,8-Dihydroneopterin => 6-(Hydroxymethyl)-7,8-dihydropterin. 7,8-Dihydroneopterin <=> Glycolaldehyde + 6-(Hydroxymethyl)-7,8-dihydropterin (R03504, EC 4.1.2.25). Catalysed by 7,8-dihydroneopterin aldolase/epimerase/oxygenase: folX (CTDEC_0614).
(5) 6-(Hydroxymethyl)-7,8-dihydropterin => 6-Hydroxymethyl-7,8-dihydropterin diphosphate. ATP + 6-(Hydroxymethyl)-7,8-dihydropterin <=> AMP + 6-Hydroxymethyl-7,8-dihydropterin diphosphate (R03503, EC 2.7.6.3). Catalysed by 2-amino-4-hydroxy-6-hydroxymethyldihydropteridine diphosphokinase / dihydropteroate synthase: folP (CTDEC_0613).
(6) From the product of step 4: 6-(Hydroxymethyl)-7,8-dihydropterin => Dihydropteroate. 6-(Hydroxymethyl)-7,8-dihydropterin + 4-Aminobenzoate <=> Dihydropteroate + H2O (R03066, EC 2.5.1.15). Catalysed by 2-amino-4-hydroxy-6-hydroxymethyldihydropteridine diphosphokinase / dihydropteroate synthase: folP.
(7) From the product of step 5: 6-Hydroxymethyl-7,8-dihydropterin diphosphate => Dihydropteroate. 6-Hydroxymethyl-7,8-dihydropterin diphosphate + 4-Aminobenzoate <=> Diphosphate + Dihydropteroate (R03067, EC 2.5.1.15). Catalysed by 2-amino-4-hydroxy-6-hydroxymethyldihydropteridine diphosphokinase / dihydropteroate synthase: folP.
(8) Dihydropteroate => Dihydrofolate. ATP + Dihydropteroate + L-Glutamate <=> ADP + Orthophosphate + Dihydrofolate (R02237, EC 6.3.2.12, 6.3.2.17). Catalysed by dihydrofolate synthase / folylpolyglutamate synthase: CTDEC_0611.
(9) Dihydrofolate <=> Tetrahydrofolate. Tetrahydrofolate + NAD+ <=> Dihydrofolate + NADH + H+ (R00936, EC 1.5.1.3). Catalysed by dihydrofolate reductase: folA (CTDEC_0612). Alternatively: Tetrahydrofolate + NADP+ <=> Dihydrofolate + NADPH + H+ (R00939, EC 1.5.1.3). Catalysed by dihydrofolate reductase: folA.

## Reaction sequence 3
(1) UMP <=> UDP. ATP + UMP <=> ADP + UDP (R00158, EC 2.7.4.22). Catalysed by uridylate kinase: pyrH (CTDEC_0678).
(2) UDP <=> UTP. ATP + UDP <=> ADP + UTP (R00156, EC 2.7.4.6). Catalysed by nucleoside-diphosphate kinase: ndk (CTDEC_0500).
(3) UTP => CTP. ATP + UTP + Ammonia <=> ADP + Orthophosphate + CTP (R00571, EC 6.3.4.2). Catalysed by CTP synthase: pyrG (CTDEC_0183). Alternatively: ATP + UTP + L-Glutamine + H2O <=> ADP + Orthophosphate + CTP + L-Glutamate (R00573, EC 6.3.4.2). Catalysed by CTP synthase: pyrG.
(4) CTP <=> CDP. ATP + CDP <=> ADP + CTP (R00570, EC 2.7.4.6). Catalysed by nucleoside-diphosphate kinase: ndk.

## Reaction sequence 4 (genes listed for only part of it)
(1) GTP => 2,5-Diamino-6-(5-phospho-D-ribosylamino)pyrimidin-4(3H)-one. Reaction R00425 (ribA), as in step 1 of reaction sequence 2.
(2) 2,5-Diamino-6-(5-phospho-D-ribosylamino)pyrimidin-4(3H)-one => 5-Amino-6-(5'-phosphoribosylamino)uracil. 2,5-Diamino-6-(5-phospho-D-ribosylamino)pyrimidin-4(3H)-one + H2O <=> 5-Amino-6-(5'-phosphoribosylamino)uracil + Ammonia (R03459, EC 3.5.4.26). Catalysed by diaminohydroxyphosphoribosylaminopyrimidine deaminase / 5-amino-6-(5-phosphoribosylamino)uracil reductase: ribD (CTDEC_0730).
(3) 5-Amino-6-(5'-phosphoribosylamino)uracil => 5-Amino-6-(5'-phospho-D-ribitylamino)uracil. 5-Amino-6-(5'-phospho-D-ribitylamino)uracil + NADP+ <=> 5-Amino-6-(5'-phosphoribosylamino)uracil + NADPH + H+ (R03458, EC 1.1.1.193). Catalysed by diaminohydroxyphosphoribosylaminopyrimidine deaminase / 5-amino-6-(5-phosphoribosylamino)uracil reductase: ribD.
(4) 5-Amino-6-(5'-phospho-D-ribitylamino)uracil => 5-Amino-6-(1-D-ribitylamino)uracil. Reaction R07280. No gene is listed for this step.
(5) New starting compound: D-Ribulose 5-phosphate => L-3,4-Dihydroxybutan-2-one 4-phosphate. D-Ribulose 5-phosphate <=> L-3,4-Dihydroxybutan-2-one 4-phosphate + Formate (R07281, EC 4.1.99.12). Catalysed by 3,4-dihydroxy 2-butanone 4-phosphate synthase / GTP cyclohydrolase II: ribA.
(6) 5-Amino-6-(1-D-ribitylamino)uracil + L-3,4-Dihydroxybutan-2-one 4-phosphate => 6,7-Dimethyl-8-(D-ribityl)lumazine. 5-Amino-6-(1-D-ribitylamino)uracil + L-3,4-Dihydroxybutan-2-one 4-phosphate <=> 6,7-Dimethyl-8-(D-ribityl)lumazine + 2 H2O + Orthophosphate (R04457, EC 2.5.1.78). Catalysed by 6,7-dimethyl-8-ribityllumazine synthase: ribH (CTDEC_0732).
(7) 6,7-Dimethyl-8-(D-ribityl)lumazine => Riboflavin. 2 6,7-Dimethyl-8-(D-ribityl)lumazine <=> Riboflavin + 5-Amino-6-(1-D-ribitylamino)uracil (R00066, EC 2.5.1.9). Catalysed by riboflavin synthase: ribC (CTDEC_0405).
(8) Riboflavin => FMN. ATP + Riboflavin <=> ADP + FMN (R00549, EC 2.7.1.26). Catalysed by riboflavin kinase / FMN adenylyltransferase: ribF (CTDEC_0093).
(9) FMN => FAD. ATP + FMN <=> Diphosphate + FAD (R00161, EC 2.7.7.2). Catalysed by riboflavin kinase / FMN adenylyltransferase: ribF.

## Reaction sequence 5 (genes listed for only part of it)
(1) Malonyl-[acyl-carrier protein] => Malonyl-[acp] methyl ester. Reaction R09543. No gene is listed for this step.
(2) Malonyl-[acp] methyl ester => 3-Ketoglutaryl-[acp] methyl ester. Malonyl-[acp] methyl ester + Malonyl-[acyl-carrier protein] <=> 3-Ketoglutaryl-[acp] methyl ester + CO2 + Acyl-carrier protein (R10115, EC 2.3.1.179). Catalysed by 3-oxoacyl-[acyl-carrier-protein] synthase II: fabF (CTDEC_0770).
(3) 3-Ketoglutaryl-[acp] methyl ester => 3-Hydroxyglutaryl-[acp] methyl ester. 3-Ketoglutaryl-[acp] methyl ester + NADPH + H+ <=> 3-Hydroxyglutaryl-[acp] methyl ester + NADP+ (R10116, EC 1.1.1.100). Catalysed by 3-oxoacyl-[acyl-carrier protein] reductase: fabG (CTDEC_0237).
(4) 3-Hydroxyglutaryl-[acp] methyl ester => Enoylglutaryl-[acp] methyl ester. 3-Hydroxyglutaryl-[acp] methyl ester <=> Enoylglutaryl-[acp] methyl ester + H2O (R10117, EC 4.2.1.59). Catalysed by 3-hydroxyacyl-[acyl-carrier-protein] dehydratase: fabZ (CTDEC_0532).
(5) Enoylglutaryl-[acp] methyl ester => Glutaryl-[acp] methyl ester. Enoylglutaryl-[acp] methyl ester + NADPH + H+ <=> Glutaryl-[acp] methyl ester + NADP+ (R10118, EC 1.3.1.10). Catalysed by enoyl-[acyl-carrier protein] reductase I: fabI (CTDEC_0104).
(6) Glutaryl-[acp] methyl ester => 3-Ketopimeloyl-[acp] methyl ester. Glutaryl-[acp] methyl ester + Malonyl-[acyl-carrier protein] <=> 3-Ketopimeloyl-[acp] methyl ester + CO2 + Acyl-carrier protein (R10119, EC 2.3.1.179). Catalysed by 3-oxoacyl-[acyl-carrier-protein] synthase II: fabF.
(7) 3-Ketopimeloyl-[acp] methyl ester => 3-Hydroxypimeloyl-[acp] methyl ester. 3-Ketopimeloyl-[acp] methyl ester + NADPH + H+ <=> 3-Hydroxypimeloyl-[acp] methyl ester + NADP+ (R10120, EC 1.1.1.100). Catalysed by 3-oxoacyl-[acyl-carrier protein] reductase: fabG.
(8) 3-Hydroxypimeloyl-[acp] methyl ester => Enoylpimeloyl-[acp] methyl ester. 3-Hydroxypimeloyl-[acp] methyl ester <=> Enoylpimeloyl-[acp] methyl ester + H2O (R10121, EC 4.2.1.59). Catalysed by 3-hydroxyacyl-[acyl-carrier-protein] dehydratase: fabZ.
(9) Enoylpimeloyl-[acp] methyl ester => Pimeloyl-[acyl-carrier protein] methyl ester. Enoylpimeloyl-[acp] methyl ester + NADPH + H+ <=> Pimeloyl-[acyl-carrier protein] methyl ester + NADP+ (R10122, EC 1.3.1.10). Catalysed by enoyl-[acyl-carrier protein] reductase I: fabI.
(10) Pimeloyl-[acyl-carrier protein] methyl ester => Pimeloyl-[acyl-carrier protein]. Reaction R09725. No gene is listed for this step.

## Reaction sequence 6 (genes listed for only part of it)
(1) L-Glutamyl-tRNA(Glu) => (S)-4-Amino-5-oxopentanoate. Reaction R04109 (hemA), as in step 2 of reaction sequence 1.
(2) (S)-4-Amino-5-oxopentanoate => 5-Aminolevulinate. Reaction R02272 (hemL), as in step 3 of reaction sequence 1.
(3) 5-Aminolevulinate => Porphobilinogen. Reaction R00036 (hemB), as in step 4 of reaction sequence 1.
(4) Porphobilinogen => Hydroxymethylbilane. Reaction R00084 (hemC), as in step 5 of reaction sequence 1.
(5) Hydroxymethylbilane => Uroporphyrinogen III. Reaction R03165 (hemD), as in step 6 of reaction sequence 1.
(6) Uroporphyrinogen III => Coproporphyrinogen III. Reaction R03197 (hemE), as in step 7 of reaction sequence 1.
(7) Coproporphyrinogen III => Coproporphyrin III. Coproporphyrinogen III + 3 Oxygen <=> Coproporphyrin III + 3 Hydrogen peroxide (R04178, EC 1.3.3.15). Catalysed by protoporphyrinogen/coproporphyrinogen III oxidase: hemG.
(8) Coproporphyrin III => Fe-coproporphyrin III. Fe-coproporphyrin III + 2 H+ <=> Coproporphyrin III + Fe2+ (R11329, EC 4.99.1.9). Catalysed by protoporphyrin/coproporphyrin ferrochelatase: hemH.
(9) Fe-coproporphyrin III => Heme. Reaction R11522. No gene is listed for this step.

## Reaction sequence 7 (genes listed for only part of it)
(1) Tetrahydrofolate => 5,10-Methylenetetrahydrofolate. 5,10-Methylenetetrahydrofolate + Glycine + H2O <=> Tetrahydrofolate + L-Serine (R00945, EC 2.1.2.1). Catalysed by glycine hydroxymethyltransferase: glyA (CTDEC_0432).
(2) 5,10-Methylenetetrahydrofolate <=> 5,10-Methenyltetrahydrofolate. 5,10-Methylenetetrahydrofolate + NADP+ <=> 5,10-Methenyltetrahydrofolate + NADPH (R01220, EC 1.5.1.5). Catalysed by methylenetetrahydrofolate dehydrogenase (NADP+) / methenyltetrahydrofolate cyclohydrolase: folD (CTDEC_0078).
(3) 5,10-Methenyltetrahydrofolate <=> 10-Formyltetrahydrofolate. 5,10-Methenyltetrahydrofolate + H2O <=> 10-Formyltetrahydrofolate + H+ (R01655, EC 3.5.4.9). Catalysed by methylenetetrahydrofolate dehydrogenase (NADP+) / methenyltetrahydrofolate cyclohydrolase: folD.
(4) 10-Formyltetrahydrofolate => Tetrahydrofolate. Reaction R00943. No gene is listed for this step.

## Reaction sequence 8 (genes listed for only part of it)
(1) IMP => N6-(1,2-Dicarboxyethyl)-AMP. Reaction R01135. No gene is listed for this step.
(2) N6-(1,2-Dicarboxyethyl)-AMP => AMP. Reaction R01083. No gene is listed for this step.
(3) AMP => ADP. ATP + AMP <=> 2 ADP (R00127, EC 2.7.4.3). Catalysed by adenylate kinase: adk (CTDEC_0128).
(4) ADP => ATP. ATP + NDP <=> ADP + Nucleoside triphosphate (R00331, EC 2.7.4.6). Catalysed by nucleoside-diphosphate kinase: ndk.

## Reaction sequence 9 (genes listed for only part of it)
(1) Octanoyl-[acp] => [Lipoyl-carrier protein E2]-N6-octanoyl-L-lysine. Reaction R12427. No gene is listed for this step.
(2) [Lipoyl-carrier protein E2]-N6-octanoyl-L-lysine => Enzyme N6-(dihydrolipoyl)lysine. [Lipoyl-carrier protein E2]-N6-octanoyl-L-lysine + [Fe-S] cluster scaffold protein carrying a [4Fe-4S]2+ cluster + 2 S-Adenosyl-L-methionine + 2 Reduced [2Fe-2S] ferredoxin + 8 H+ <=> Enzyme N6-(dihydrolipoyl)lysine + [Fe-S] cluster scaffold protein + 2 Hydrogen sulfide + 4 Fe2+ + 2 L-Methionine + 2 5'-Deoxyadenosine + 2 Oxidized [2Fe-2S] ferredoxin (R12423, EC 2.8.1.8). Catalysed by lipoyl synthase: lipA (CTDEC_0558).
(3) From the substrate of step 1: Octanoyl-[acp] => [Glycine cleavage system H]-N6-octanoyl-L-lysine. Reaction R12428. No gene is listed for this step.
(4) [Glycine cleavage system H]-N6-octanoyl-L-lysine => Dihydrolipoylprotein. [Glycine cleavage system H]-N6-octanoyl-L-lysine + [Fe-S] cluster scaffold protein carrying a [4Fe-4S]2+ cluster + 2 S-Adenosyl-L-methionine + 2 Reduced [2Fe-2S] ferredoxin + 8 H+ <=> Dihydrolipoylprotein + [Fe-S] cluster scaffold protein + 2 Hydrogen sulfide + 4 Fe2+ + 2 L-Methionine + 2 5'-Deoxyadenosine + 2 Oxidized [2Fe-2S] ferredoxin (R12424, EC 2.8.1.8). Catalysed by lipoyl synthase: lipA.

## Further reactions
- Demethylmenaquinol => Menaquinol. Demethylmenaquinol + S-Adenosyl-L-methionine <=> Menaquinol + S-Adenosyl-L-homocysteine (R09736, EC 2.1.1.163). Catalysed by demethylmenaquinone methyltransferase / 2-methoxy-6-polyprenyl-1,4-benzoquinol methylase: ubiE (CTDEC_0428).
- 4-Hydroxybenzoate + all-trans-Polyprenyl diphosphate => 4-Hydroxy-3-polyprenylbenzoate. all-trans-Polyprenyl diphosphate + 4-Hydroxybenzoate <=> 4-Hydroxy-3-polyprenylbenzoate + Diphosphate (R05000, EC 2.5.1.39). Catalysed by 4-hydroxybenzoate polyprenyltransferase: ubiA (CTDEC_0219).
- 4-Hydroxy-3-polyprenylbenzoate => 2-Polyprenylphenol. 2-Polyprenylphenol + CO2 <=> 4-Hydroxy-3-polyprenylbenzoate (R04985, EC 4.1.1.98). Catalysed by flavin prenyltransferase: ubiX (CTDEC_0220).
- 2-Methoxy-6-all-trans-polyprenyl-1,4-benzoquinol => 5-Methoxy-2-methyl-3-(all-trans-polyprenyl)benzene-1,4-diol. S-Adenosyl-L-methionine + 2-Methoxy-6-all-trans-polyprenyl-1,4-benzoquinol <=> S-Adenosyl-L-homocysteine + 5-Methoxy-2-methyl-3-(all-trans-polyprenyl)benzene-1,4-diol (R09737, EC 2.1.1.201). Catalysed by demethylmenaquinone methyltransferase / 2-methoxy-6-polyprenyl-1,4-benzoquinol methylase: ubiE.
- Pimeloyl-[acyl-carrier protein] => 8-Amino-7-oxononanoate. Pimeloyl-[acyl-carrier protein] + L-Alanine <=> 8-Amino-7-oxononanoate + Acyl-carrier protein + CO2 (R10124, EC 2.3.1.47). Catalysed by 8-amino-7-oxononanoate synthase: bioF (CTDEC_0777).
- Pimeloyl-CoA => 8-Amino-7-oxononanoate. Pimeloyl-CoA + L-Alanine <=> 8-Amino-7-oxononanoate + CoA + CO2 (R03210, EC 2.3.1.47). Catalysed by 8-amino-7-oxononanoate synthase: bioF.
- 3-[(1-Carboxyvinyl)oxy]benzoate => 6-Amino-6-deoxyfutalosine. S-Adenosyl-L-methionine + 3-[(1-Carboxyvinyl)oxy]benzoate + H2O <=> 6-Amino-6-deoxyfutalosine + L-Methionine + HCO3- (R10667, EC 2.5.1.120). Catalysed by aminodeoxyfutalosine synthase: CTDEC_0426.
- Dehypoxanthine futalosine => Cyclic dehypoxanthine futalosine. Dehypoxanthine futalosine + S-Adenosyl-L-methionine <=> Cyclic dehypoxanthine futalosine + 5'-Deoxyadenosine + L-Methionine (R08588, EC 1.21.98.1). Catalysed by cyclic dehypoxanthinyl futalosine synthase: CTDEC_0767.
- Dephospho-CoA => CoA. ATP + Dephospho-CoA <=> ADP + CoA (R00130, EC 2.7.1.24). Catalysed by dephospho-CoA kinase: coaE (CTDEC_0492).
- Dihydrofolate <=> Folate. Dihydrofolate + NAD+ <=> Folate + NADH + H+ (R02235, EC 1.5.1.3). Catalysed by dihydrofolate reductase: folA.
- Folate => Tetrahydrofolate. Tetrahydrofolate + 2 NAD+ <=> Folate + 2 NADH + 2 H+ (R00937, EC 1.5.1.3). Catalysed by dihydrofolate reductase: folA.
- Tetrahydrofolate <=> THF-L-glutamate. ATP + Tetrahydrofolate + L-Glutamate <=> ADP + Orthophosphate + THF-L-glutamate (R00942, EC 6.3.2.17). Catalysed by dihydrofolate synthase / folylpolyglutamate synthase: CTDEC_0611.
- Folate => Tetrahydrofolate. Tetrahydrofolate + 2 NADP+ <=> Folate + 2 NADPH + 2 H+ (R00940, EC 1.5.1.3). Catalysed by dihydrofolate reductase: folA.
- Dihydrofolate <=> Folate. Dihydrofolate + NADP+ <=> Folate + NADPH + H+ (R02236, EC 1.5.1.3). Catalysed by dihydrofolate reductase: folA.
- Enzyme N6-(dihydrolipoyl)lysine <=> Enzyme N6-(lipoyl)lysine. Enzyme N6-(dihydrolipoyl)lysine + NAD+ <=> Enzyme N6-(lipoyl)lysine + NADH + H+ (R07618, EC 1.8.1.4). Catalysed by dihydrolipoyl dehydrogenase: lpdA (CTDEC_0557).
- L-Cysteine => [Enzyme]-S-sulfanylcysteine. [Enzyme]-cysteine + L-Cysteine <=> [Enzyme]-S-sulfanylcysteine + L-Alanine (R07460, EC 2.8.1.7). Catalysed by cysteine desulfurase: nifS (CTDEC_0258), nifS (CTDEC_0721).
- Octanoic acid => [Lipoyl-carrier protein E2]-N6-octanoyl-L-lysine. ATP + Octanoic acid + Lipoyl-carrier protein E2 <=> [Lipoyl-carrier protein E2]-N6-octanoyl-L-lysine + AMP + Diphosphate (R12429, EC 6.3.1.20). Catalysed by lipoate---protein ligase: lplA_1 (CTDEC_0285), lplA_2 (CTDEC_0499).
- 7,8-Dihydrobiopterin => Tetrahydrobiopterin. Tetrahydrobiopterin + NADP+ <=> 7,8-Dihydrobiopterin + NADPH + H+ (R11765, EC 1.5.1.3). Catalysed by dihydrofolate reductase: folA.
- THF-polyglutamate <=> THF-polyglutamate. ATP + THF-polyglutamate(n) + L-Glutamate <=> ADP + Orthophosphate + THF-polyglutamate(n+1) (R04241, EC 6.3.2.17). Catalysed by dihydrofolate synthase / folylpolyglutamate synthase: CTDEC_0611.

Name of this pathway: Biosynthesis of cofactors - Chlamydia trachomatis D-EC
KEGG pathway ctd01240
Class: Pathway map

## Modules complete in this genome
- Pyrimidine ribonucleotide biosynthesis, UMP => UDP/UTP,CDP/CTP (M00052)
- Heme biosynthesis, plants and bacteria, glutamate => heme (M00121)
- Tetrahydrofolate biosynthesis, mediated by ribA and trpF, GTP => THF (M00840)
